thiamine salvage II in an organism or community that the file does not name
Subsystem of bin_140 (David-Lee86/min-com-choc), a genome-scale metabolic model of an organism or community that the file does not name. It holds 3 reactions and 3 genes.

1. ATP:4-methyl-5-(2-hydroxyethyl)-thiazole 2-phosphotransferase (THIAZOLSYN3-RXN)
   ATP + 5-(2-hydroxyethyl)-4-methylthiazole -> H+ + ADP + 4-methyl-5-(2-phosphooxyethyl)thiazole  (cytosol)
   Genes: bin_140_contig46_8853_9653_+

2. 2-Methyl-4-amino-5-hydroxymethylpyrimidine-diphosphate:4-methyl-5- (THI-P-SYN-RXN)
   4-methyl-5-(2-phosphooxyethyl)thiazole + 4-amino-2-methyl-5-(diphosphooxymethyl)pyrimidine + H+ -> thiamine phosphate + diphosphate  (cytosol)
   Genes: (bin_140_contig46_10670_11122_+) or (bin_140_contig46_10458_10646_+)

3. ATP:thiamin-phosphate phosphotransferase (THI-P-KIN-RXN)
   thiamine phosphate + ATP -> thiamine diphosphate + ADP  (cytosol)

Genes: bin_140_contig46_10670_11122_+, bin_140_contig46_10458_10646_+, bin_140_contig46_8853_9653_+